A KEGG organism pathway
Organism: Alkalimarinus sediminis (Prokaryotes > Bacteria > other Gammaproteobacteria > Alkalimarinus) (part 3 of 7)
Genes are placed on KEGG's reference pathway by orthology. The organism may not use every step.

Reaction sequence 27
2. [Protein]-S8-aminomethyldihydrolipoyllysine + Tetrahydrofolate <=> Dihydrolipoylprotein + 5,10-Methylenetetrahydrofolate + Ammonia (R04125, EC 2.1.2.10). Catalysed by glycine cleavage system T protein (aminomethyltransferase): gcvT (NNL22_13560).
3. Dihydrolipoylprotein <=> Lipoylprotein. Dihydrolipoylprotein + NAD+ <=> Lipoylprotein + NADH + H+ (R03815, EC 1.8.1.4). Catalysed by dihydrolipoyl dehydrogenase: lpdA, NNL22_15315.
4. From the substrate of step 2: Glycine + Tetrahydrofolate <=> Ammonia + 5,10-Methylenetetrahydrofolate. Glycine + Tetrahydrofolate + NAD+ <=> 5,10-Methylenetetrahydrofolate + Ammonia + CO2 + NADH + H+ (R01221, EC 1.4.1.27). Catalysed by glycine cleavage system P protein (glycine dehydrogenase) subunit 1: gcvPA; glycine cleavage system P protein (glycine dehydrogenase) subunit 2: gcvPB; dihydrolipoyl dehydrogenase: lpdA, NNL22_15315; glycine cleavage system T protein (aminomethyltransferase): gcvT; glycine cleavage system H protein: gcvH (NNL22_13555).

Reaction sequence 28
1. 3-Methyl-2-oxobutanoic acid + Acetyl-CoA <=> alpha-Isopropylmalate. alpha-Isopropylmalate + CoA <=> Acetyl-CoA + 3-Methyl-2-oxobutanoic acid + H2O (R01213, EC 2.3.3.13). Catalysed by 2-isopropylmalate synthase: leuA (NNL22_00655), NNL22_12610.
2. alpha-Isopropylmalate => (2R,3S)-3-Isopropylmalate. alpha-Isopropylmalate <=> 2-Isopropylmaleate + H2O (R03968, EC 4.2.1.33). Catalysed by 3-isopropylmalate/(R)-2-methylmalate dehydratase large subunit: leuC (NNL22_05565); 3-isopropylmalate/(R)-2-methylmalate dehydratase small subunit: leuD (NNL22_05570). Then: (2R,3S)-3-Isopropylmalate <=> 2-Isopropylmaleate + H2O (R04001, EC 4.2.1.33). Catalysed by 3-isopropylmalate/(R)-2-methylmalate dehydratase large subunit: leuC; 3-isopropylmalate/(R)-2-methylmalate dehydratase small subunit: leuD.
3. (2R,3S)-3-Isopropylmalate <=> 4-Methyl-2-oxopentanoate. (2R,3S)-3-Isopropylmalate + NAD+ <=> (2S)-2-Isopropyl-3-oxosuccinate + NADH + H+ (R04426, EC 1.1.1.85). Catalysed by 3-isopropylmalate dehydrogenase: leuB (NNL22_05575). Then: 4-Methyl-2-oxopentanoate + CO2 <=> (2S)-2-Isopropyl-3-oxosuccinate (R01652). Non-enzymatic.

Reaction sequence 29
1. Pyruvate + Thiamin diphosphate => 2-(alpha-Hydroxyethyl)thiamine diphosphate. Pyruvate + Thiamin diphosphate <=> 2-(alpha-Hydroxyethyl)thiamine diphosphate + CO2 (R00014, EC 1.2.4.1, 2.2.1.6). Catalysed by pyruvate dehydrogenase E1 component: aceE (NNL22_14310); acetolactate synthase I/II/III large subunit: ilvG (NNL22_00450), NNL22_11995, NNL22_12660; acetolactate synthase I/III small subunit: ilvN (NNL22_12655).
2. 2-(alpha-Hydroxyethyl)thiamine diphosphate + Enzyme N6-(lipoyl)lysine <=> [Dihydrolipoyllysine-residue acetyltransferase] S-acetyldihydrolipoyllysine + Thiamin diphosphate (R03270, EC 1.2.4.1). Catalysed by pyruvate dehydrogenase E1 component: aceE.
3. [Dihydrolipoyllysine-residue acetyltransferase] S-acetyldihydrolipoyllysine => Acetyl-CoA + Enzyme N6-(dihydrolipoyl)lysine. Acetyl-CoA + Enzyme N6-(dihydrolipoyl)lysine <=> CoA + [Dihydrolipoyllysine-residue acetyltransferase] S-acetyldihydrolipoyllysine (R02569, EC 2.3.1.12). Catalysed by pyruvate dehydrogenase E2 component (dihydrolipoyllysine-residue acetyltransferase): aceF (NNL22_14305).
Alternative to steps 1-3: Pyruvate <=> Acetyl-CoA. Pyruvate + CoA + NAD+ <=> Acetyl-CoA + CO2 + NADH + H+ (R00209, EC 1.2.1.104). Catalysed by pyruvate dehydrogenase E1 component: aceE; dihydrolipoyl dehydrogenase: lpdA, NNL22_15315; pyruvate dehydrogenase E2 component (dihydrolipoyllysine-residue acetyltransferase): aceF. Alternatively: 2 Reduced ferredoxin + Acetyl-CoA + CO2 + 2 H+ <=> 2 Oxidized ferredoxin + Pyruvate + CoA (R01196, EC 1.2.7.1). Catalysed by pyruvate-ferredoxin/flavodoxin oxidoreductase: nifJ (NNL22_06550). Alternatively: Pyruvate + CoA + Oxidized flavodoxin <=> Acetyl-CoA + CO2 + Reduced flavodoxin (R10866, EC 1.2.8.1). Catalysed by pyruvate-ferredoxin/flavodoxin oxidoreductase: nifJ.
4. Enzyme N6-(dihydrolipoyl)lysine <=> Enzyme N6-(lipoyl)lysine. Reaction R07618 (lpdA, NNL22_15315), as in step 6 of reaction sequence 5.

Reaction sequence 30
1. D-Glucose 1-phosphate <=> dTDP-glucose. dTTP + D-Glucose 1-phosphate <=> Diphosphate + dTDP-glucose (R02328, EC 2.7.7.24). Catalysed by glucose-1-phosphate thymidylyltransferase: rfbA (NNL22_10295).
2. dTDP-glucose <=> dTDP-4-oxo-6-deoxy-D-glucose. dTDP-glucose <=> dTDP-4-oxo-6-deoxy-D-glucose + H2O (R06513, EC 4.2.1.46). Catalysed by dTDP-glucose 4,6-dehydratase: rfbB (NNL22_10300).
3. dTDP-4-oxo-6-deoxy-D-glucose <=> dTDP-4-dehydro-beta-L-rhamnose (R06514, EC 5.1.3.13). Catalysed by dTDP-4-dehydrorhamnose 3,5-epimerase: rfbC (NNL22_10290).
4. dTDP-4-dehydro-beta-L-rhamnose <=> dTDP-L-rhamnose. dTDP-L-rhamnose + NADP+ <=> dTDP-4-dehydro-beta-L-rhamnose + NADPH + H+ (R02777, EC 1.1.1.133). Catalysed by dTDP-4-dehydrorhamnose reductase: rfbD (NNL22_10285).

Reaction sequence 31
1. Octanoyl-[acp] <=> [Lipoyl-carrier protein E2]-N6-octanoyl-L-lysine. Octanoyl-[acp] + Lipoyl-carrier protein E2 <=> [Lipoyl-carrier protein E2]-N6-octanoyl-L-lysine + Acyl-carrier protein (R12427, EC 2.3.1.181). Catalysed by lipoyl(octanoyl) transferase: lipB (NNL22_12240).
2. [Lipoyl-carrier protein E2]-N6-octanoyl-L-lysine <=> Enzyme N6-(dihydrolipoyl)lysine. [Lipoyl-carrier protein E2]-N6-octanoyl-L-lysine + [Fe-S] cluster scaffold protein carrying a [4Fe-4S]2+ cluster + 2 S-Adenosyl-L-methionine + 2 Reduced [2Fe-2S] ferredoxin + 8 H+ <=> Enzyme N6-(dihydrolipoyl)lysine + [Fe-S] cluster scaffold protein + 2 Hydrogen sulfide + 4 Fe2+ + 2 L-Methionine + 2 5'-Deoxyadenosine + 2 Oxidized [2Fe-2S] ferredoxin (R12423, EC 2.8.1.8). Catalysed by lipoyl synthase: lipA (NNL22_12235).
3. From the substrate of step 1: Octanoyl-[acp] <=> [Glycine cleavage system H]-N6-octanoyl-L-lysine. Octanoyl-[acp] + Glycine cleavage system H <=> [Glycine cleavage system H]-N6-octanoyl-L-lysine + Acyl-carrier protein (R12428, EC 2.3.1.181). Catalysed by lipoyl(octanoyl) transferase: lipB.
4. [Glycine cleavage system H]-N6-octanoyl-L-lysine <=> Dihydrolipoylprotein. [Glycine cleavage system H]-N6-octanoyl-L-lysine + [Fe-S] cluster scaffold protein carrying a [4Fe-4S]2+ cluster + 2 S-Adenosyl-L-methionine + 2 Reduced [2Fe-2S] ferredoxin + 8 H+ <=> Dihydrolipoylprotein + [Fe-S] cluster scaffold protein + 2 Hydrogen sulfide + 4 Fe2+ + 2 L-Methionine + 2 5'-Deoxyadenosine + 2 Oxidized [2Fe-2S] ferredoxin (R12424, EC 2.8.1.8). Catalysed by lipoyl synthase: lipA.

Reaction sequence 32
1. UDP-N-acetyl-alpha-D-glucosamine <=> UDP-2-acetamido-2,6-dideoxy-beta-L-arabino-hexos-4-ulose. UDP-N-acetyl-alpha-D-glucosamine <=> UDP-2-acetamido-2,6-dideoxy-beta-L-arabino-hexos-4-ulose + H2O (R09697, EC 4.2.1.115). Catalysed by UDP-N-acetylglucosamine 4,6-dehydratase: NNL22_10185; UDP-N-acetylglucosamine 4,6-dehydratase: NNL22_10260.
2. UDP-2-acetamido-2,6-dideoxy-beta-L-arabino-hexos-4-ulose <=> UDP-2-acetamido-2,6-dideoxy-beta-L-lyxo-4-hexulose (R12553, EC 1.1.1.367). Catalysed by UDP-2-acetamido-2,6-beta-L-arabino-hexul-4-ose reductase: NNL22_10180.
3. UDP-2-acetamido-2,6-dideoxy-beta-L-lyxo-4-hexulose <=> UDP-2-acetamido-2,6-dideoxy-beta-L-talose. UDP-2-acetamido-2,6-dideoxy-beta-L-lyxo-4-hexulose + NADPH + H+ <=> UDP-2-acetamido-2,6-dideoxy-beta-L-talose + NADP+ (R12552, EC 1.1.1.367). Catalysed by UDP-2-acetamido-2,6-beta-L-arabino-hexul-4-ose reductase: NNL22_10180.
4. UDP-2-acetamido-2,6-dideoxy-beta-L-talose <=> UDP-N-acetyl-beta-L-fucosamine (R10676, EC 5.1.3.28). Catalysed by UDP-N-acetyl-L-fucosamine synthase: wecB (NNL22_10175).

Reaction sequence 33
1. UDP-N-acetyl-alpha-D-glucosamine <=> UDP-N-acetyl-2-amino-2-deoxy-D-glucuronate. UDP-N-acetyl-alpha-D-glucosamine + 2 NAD+ + H2O <=> UDP-N-acetyl-2-amino-2-deoxy-D-glucuronate + 2 NADH + 2 H+ (R00421, EC 1.1.1.136). Catalysed by UDP-N-acetyl-D-glucosamine/UDP-N-acetyl-D-galactosamine dehydrogenase: tviB (NNL22_06075).
2. UDP-N-acetyl-2-amino-2-deoxy-D-glucuronate <=> UDP-N-acetyl-D-galactosaminuronic acid (R08706, EC 5.1.3.45). Catalysed by UDP-N-acetylglucosamine/UDP-N-acetyl-alpha-D-glucosaminouronate 4-epimerase: NNL22_10305.
3. From the substrate of step 1: UDP-N-acetyl-alpha-D-glucosamine <=> UDP-N-acetyl-D-galactosamine (R00418, EC 5.1.3.7). Catalysed by UDP-N-acetylglucosamine/UDP-N-acetyl-alpha-D-glucosaminouronate 4-epimerase: NNL22_10305.
4. UDP-N-acetyl-D-galactosamine <=> UDP-N-acetyl-D-galactosaminuronic acid. UDP-N-acetyl-D-galactosamine + 2 NAD+ + H2O <=> UDP-N-acetyl-D-galactosaminuronic acid + 2 NADH + 2 H+ (R06894, EC 1.1.1.-). Catalysed by UDP-N-acetyl-D-glucosamine/UDP-N-acetyl-D-galactosamine dehydrogenase: tviB.

Reaction sequence 34
1. 1,6-Anhydro-N-acetyl-beta-muramate <=> N-Acetylmuramic acid 6-phosphate. ATP + 1,6-Anhydro-N-acetyl-beta-muramate + H2O <=> ADP + N-Acetylmuramic acid 6-phosphate (R12755, EC 2.7.1.170). Catalysed by anhydro-N-acetylmuramic acid kinase: NNL22_01855.
2. N-Acetylmuramic acid 6-phosphate <=> N-Acetylmuramate. N-Acetylmuramic acid 6-phosphate + H2O <=> N-Acetylmuramate + Orthophosphate (R11785, EC 3.1.3.105). Catalysed by N-acetyl-D-muramate 6-phosphate phosphatase: NNL22_09065.
3. N-Acetylmuramate <=> N-Acetylmuramic acid alpha-1-phosphate. N-Acetylmuramate + ATP <=> N-Acetylmuramic acid alpha-1-phosphate + ADP (R11024, EC 2.7.1.221). Catalysed by N-acetylmuramate 1-kinase: NNL22_15445.
4. N-Acetylmuramic acid alpha-1-phosphate <=> UDP-N-acetylmuramate. N-Acetylmuramic acid alpha-1-phosphate + UTP <=> UDP-N-acetylmuramate + Diphosphate (R11025, EC 2.7.7.99). Catalysed by N-acetyl-alpha-D-muramate 1-phosphate uridylyltransferase: NNL22_15450.

Reaction sequence 35
1. 3-Phospho-D-glycerate <=> 3-Phosphonooxypyruvate. 3-Phospho-D-glycerate + NAD+ <=> 3-Phosphonooxypyruvate + NADH + H+ (R01513, EC 1.1.1.95). Catalysed by D-3-phosphoglycerate dehydrogenase / 2-oxoglutarate reductase: serA (NNL22_11590).
2. 3-Phosphonooxypyruvate <=> O-Phospho-L-serine. O-Phospho-L-serine + 2-Oxoglutarate <=> 3-Phosphonooxypyruvate + L-Glutamate (R04173, EC 2.6.1.52). Catalysed by phosphoserine aminotransferase: NNL22_00910, serC (NNL22_08850).
3. O-Phospho-L-serine <=> L-Serine. O-Phospho-L-serine + H2O <=> L-Serine + Orthophosphate (R00582, EC 3.1.3.3). Catalysed by phosphoserine phosphatase: serB (NNL22_13920); phosphoserine / homoserine phosphotransferase: thrH.

Reaction sequence 36
1. L-Glutamate <=> L-Glutamyl 5-phosphate. ATP + L-Glutamate <=> ADP + L-Glutamyl 5-phosphate (R00239, EC 2.7.2.11). Catalysed by glutamate 5-kinase: proB (NNL22_12795).
2. L-Glutamyl 5-phosphate <=> L-Glutamate 5-semialdehyde. L-Glutamate 5-semialdehyde + Orthophosphate + NADP+ <=> L-Glutamyl 5-phosphate + NADPH + H+ (R03313, EC 1.2.1.41). Catalysed by glutamate-5-semialdehyde dehydrogenase: NNL22_12295.
3. L-Glutamate 5-semialdehyde <=> (S)-1-Pyrroline-5-carboxylate. L-Glutamate 5-semialdehyde <=> (S)-1-Pyrroline-5-carboxylate + H2O (R03314). Non-enzymatic.
4. (S)-1-Pyrroline-5-carboxylate <=> L-Proline. L-Proline + NADP+ <=> (S)-1-Pyrroline-5-carboxylate + NADPH + H+ (R01251, EC 1.5.1.2). Catalysed by pyrroline-5-carboxylate reductase: proC (NNL22_01415).

Reaction sequence 37
1. Choline <=> Betaine aldehyde. Choline + Acceptor <=> Betaine aldehyde + Reduced acceptor (R01025, EC 1.1.99.1). Catalysed by choline dehydrogenase: betA (NNL22_11270).
2. Betaine aldehyde <=> Betaine. Betaine aldehyde + NAD+ + H2O <=> Betaine + NADH + 2 H+ (R02565, EC 1.2.1.8). Catalysed by betaine-aldehyde dehydrogenase: betB (NNL22_11275). Alternatively: Betaine aldehyde + NADP+ + H2O <=> Betaine + NADPH + 2 H+ (R02566, EC 1.2.1.8). Catalysed by betaine-aldehyde dehydrogenase: betB.

Reaction sequence 38
1. Nitrate <=> Nitrite. Reaction R00798 (NNL22_12110, napA, NNL22_17190), as in step 1 of reaction sequence 17.
2. Nitrite <=> Ammonia. Ammonia + 3 NAD+ + 2 H2O <=> Nitrite + 3 NADH + 3 H+ (R00787, EC 1.7.1.4). Catalysed by nitrite reductase [NAD(P)H] small subunit: nirD (NNL22_12105); nitrite reductase [NAD(P)H] large subunit: nirB (NNL22_12100). Alternatively: Ammonia + 3 NADP+ + 2 H2O <=> Nitrite + 3 NADPH + 3 H+ (R00789, EC 1.7.1.4). Catalysed by nitrite reductase [NAD(P)H] small subunit: nirD; nitrite reductase [NAD(P)H] large subunit: nirB.

Reaction sequence 39
1. Phosphatidate <=> CDP-diacylglycerol. CTP + Phosphatidate <=> Diphosphate + CDP-diacylglycerol (R01799, EC 2.7.7.41). Catalysed by phosphatidate cytidylyltransferase: NNL22_10025.
2. CDP-diacylglycerol <=> Phosphatidylserine. CDP-diacylglycerol + L-Serine <=> CMP + Phosphatidylserine (R01800, EC 2.7.8.8). Catalysed by CDP-diacylglycerol---serine O-phosphatidyltransferase: pssA (NNL22_12650).
3. Phosphatidylserine <=> Phosphatidylethanolamine. Phosphatidylserine <=> Phosphatidylethanolamine + CO2 (R02055, EC 4.1.1.65). Catalysed by phosphatidylserine decarboxylase: asd (NNL22_13890).

Reaction sequence 40
1. Carbamoyl phosphate + L-Ornithine <=> L-Citrulline. Carbamoyl phosphate + L-Ornithine <=> Orthophosphate + L-Citrulline (R01398, EC 2.1.3.3). Catalysed by ornithine carbamoyltransferase: argF (NNL22_10835), argF (NNL22_18005).
2. L-Citrulline + L-Aspartate <=> N-(L-Arginino)succinate. ATP + L-Citrulline + L-Aspartate <=> AMP + Diphosphate + N-(L-Arginino)succinate (R01954, EC 6.3.4.5). Catalysed by argininosuccinate synthase: NNL22_08900.
3. N-(L-Arginino)succinate <=> L-Arginine + Fumarate. N-(L-Arginino)succinate <=> Fumarate + L-Arginine (R01086, EC 4.3.2.1). Catalysed by argininosuccinate lyase: argH (NNL22_17065).

Reaction sequence 41
1. UDP-N-acetyl-alpha-D-glucosamine <=> UDP-2-acetamido-4-dehydro-2,6-dideoxyglucose. UDP-N-acetyl-alpha-D-glucosamine <=> UDP-2-acetamido-4-dehydro-2,6-dideoxyglucose + H2O (R10266, EC 4.2.1.135). Catalysed by UDP-N-acetylglucosamine 4,6-dehydratase: NNL22_10155; UDP-N-acetylglucosamine 4,6-dehydratase: NNL22_10260.
2. UDP-2-acetamido-4-dehydro-2,6-dideoxyglucose <=> UDP-2-acetamido-2,6-dideoxy-alpha-D-glucose. UDP-2-acetamido-4-dehydro-2,6-dideoxyglucose + NADPH + H+ <=> UDP-2-acetamido-2,6-dideoxy-alpha-D-glucose + NADP+ (R12556, EC 1.1.1.426). Catalysed by UDP-N-acetyl-alpha-D-quinovosamine dehydrogenase: NNL22_10165. Alternatively: UDP-2-acetamido-4-dehydro-2,6-dideoxyglucose + NADH + H+ <=> UDP-2-acetamido-2,6-dideoxy-alpha-D-glucose + NAD+ (R12760, EC 1.1.1.426). Catalysed by UDP-N-acetyl-alpha-D-quinovosamine dehydrogenase: NNL22_10165.

Reaction sequence 42
1. D-Fructose 6-phosphate <=> D-Mannose 6-phosphate. D-Mannose 6-phosphate <=> D-Fructose 6-phosphate (R00772, EC 5.3.1.8). Catalysed by mannose-1-phosphate guanylyltransferase / mannose-6-phosphate isomerase: NNL22_10150.
2. D-Mannose 6-phosphate <=> D-Mannose 1-phosphate (R01818, EC 5.4.2.8). Catalysed by phosphomannomutase / phosphoglucomutase: NNL22_13435.
3. D-Mannose 1-phosphate <=> GDP-mannose. GTP + D-Mannose 1-phosphate <=> Diphosphate + GDP-mannose (R00885, EC 2.7.7.13). Catalysed by mannose-1-phosphate guanylyltransferase / mannose-6-phosphate isomerase: NNL22_10150.

Reaction sequence 43
1. L-Serine <=> O-Acetyl-L-serine. L-Serine + Acetyl-CoA <=> O-Acetyl-L-serine + CoA (R00586, EC 2.3.1.30). Catalysed by serine O-acetyltransferase: cysE (NNL22_04725).
2. O-Acetyl-L-serine + Hydrogen sulfide <=> L-Cysteine. O-Acetyl-L-serine + Hydrogen sulfide <=> L-Cysteine + Acetate (R00897, EC 2.5.1.47). Catalysed by cysteine synthase: cysK (NNL22_05310).

Reaction sequence 44
1. L-Glutamate <=> gamma-L-Glutamyl-L-cysteine. ATP + L-Glutamate + L-Cysteine <=> ADP + Orthophosphate + gamma-L-Glutamyl-L-cysteine (R00894, EC 6.3.2.2). Catalysed by glutamate---cysteine ligase: gshA (NNL22_16515).
2. gamma-L-Glutamyl-L-cysteine <=> Glutathione. ATP + gamma-L-Glutamyl-L-cysteine + Glycine <=> ADP + Orthophosphate + Glutathione (R00497, EC 6.3.2.3). Catalysed by glutathione synthase: gshB (NNL22_16415).

Reaction sequence 45
1. Acetyl-CoA <=> Acetyl phosphate. Acetyl-CoA + Orthophosphate <=> CoA + Acetyl phosphate (R00230, EC 2.3.1.8). Catalysed by phosphate acetyltransferase: pta (NNL22_04785).
2. Acetyl phosphate <=> Acetate. ATP + Acetate <=> ADP + Acetyl phosphate (R00315, EC 2.7.2.1). Catalysed by acetate kinase: NNL22_04790.

Reaction sequence 46
1. UDP-glucose <=> UDP-glucuronate. UDP-glucose + H2O + 2 NAD+ <=> UDP-glucuronate + 2 NADH + 2 H+ (R00286, EC 1.1.1.22). Catalysed by UDPglucose 6-dehydrogenase: NNL22_04270.
2. UDP-glucuronate <=> UDP-D-galacturonate (R01385, EC 5.1.3.6). Catalysed by UDP-glucuronate 4-epimerase: NNL22_04415.

Reaction sequence 47 (genes listed for only part of it)
1. CO2 + D-Ribulose 1,5-bisphosphate <=> 3-Phospho-D-glycerate. Reaction R00024. No gene is listed for this step.
2. 3-Phospho-D-glycerate <=> 3-Phospho-D-glyceroyl phosphate. ATP + 3-Phospho-D-glycerate <=> ADP + 3-Phospho-D-glyceroyl phosphate (R01512, EC 2.7.2.3). Catalysed by phosphoglycerate kinase: NNL22_11670.
3. 3-Phospho-D-glyceroyl phosphate <=> D-Glyceraldehyde 3-phosphate. D-Glyceraldehyde 3-phosphate + Orthophosphate + NAD+ <=> 3-Phospho-D-glyceroyl phosphate + NADH + H+ (R01061, EC 1.2.1.12). Catalysed by glyceraldehyde 3-phosphate dehydrogenase (phosphorylating): NNL22_08060.
4. D-Glyceraldehyde 3-phosphate <=> Glycerone phosphate (R01015, EC 5.3.1.1). Catalysed by triosephosphate isomerase (TIM): tpiA (NNL22_14440).
5. D-Glyceraldehyde 3-phosphate + Glycerone phosphate <=> D-Fructose 1,6-bisphosphate. D-Fructose 1,6-bisphosphate <=> Glycerone phosphate + D-Glyceraldehyde 3-phosphate (R01068, EC 4.1.2.13). Catalysed by fructose-bisphosphate aldolase, class I: NNL22_10925; fructose-bisphosphate aldolase, class II: fba (NNL22_11665).
6. D-Fructose 1,6-bisphosphate <=> D-Fructose 6-phosphate. Reaction R00762. No gene is listed for this step.
7. D-Fructose 6-phosphate + D-Glyceraldehyde 3-phosphate <=> D-Erythrose 4-phosphate + D-Xylulose 5-phosphate. Reaction R01067 (tkt), as in step 1 of reaction sequence 22.
8. D-Erythrose 4-phosphate + Glycerone phosphate <=> Sedoheptulose 1,7-bisphosphate. Sedoheptulose 1,7-bisphosphate <=> Glycerone phosphate + D-Erythrose 4-phosphate (R01829, EC 4.1.2.13). Catalysed by fructose-bisphosphate aldolase, class I: NNL22_10925; fructose-bisphosphate aldolase, class II: fba.
9. From the product of step 7: D-Erythrose 4-phosphate + D-Fructose 6-phosphate <=> Sedoheptulose 7-phosphate + D-Glyceraldehyde 3-phosphate. Reaction R08575 (tal), as in step 2 of reaction sequence 22.
10. From the product of step 8: Sedoheptulose 1,7-bisphosphate <=> Sedoheptulose 7-phosphate. Reaction R01845. No gene is listed for this step.
11. Sedoheptulose 7-phosphate + D-Glyceraldehyde 3-phosphate <=> D-Ribose 5-phosphate + D-Xylulose 5-phosphate. Reaction R01641 (tkt), as in step 3 of reaction sequence 22.
12. D-Ribose 5-phosphate <=> D-Ribulose 5-phosphate. Reaction R01056 (rpiA), as in step 5 of reaction sequence 22.
13. From the product of step 11: D-Xylulose 5-phosphate <=> D-Ribulose 5-phosphate. Reaction R01529 (rpe), as in step 4 of reaction sequence 22.
14. D-Ribulose 5-phosphate <=> D-Ribulose 1,5-bisphosphate. ATP + D-Ribulose 5-phosphate <=> ADP + D-Ribulose 1,5-bisphosphate (R01523, EC 2.7.1.19). Catalysed by phosphoribulokinase: NNL22_13395.

Reaction sequence 48 (genes listed for only part of it)
1. beta-D-Glucose 6-phosphate <=> D-Glucono-1,5-lactone 6-phosphate. Reaction R02736 (zwf), as in step 1 of reaction sequence 26. Alternatively: beta-D-Glucose 6-phosphate + NAD+ <=> D-Glucono-1,5-lactone 6-phosphate + NADH + H+ (R10907, EC 1.1.1.363). Catalysed by glucose-6-phosphate 1-dehydrogenase: zwf.
2. D-Glucono-1,5-lactone 6-phosphate <=> 6-Phospho-D-gluconate. Reaction R02035 (pgl), as in step 2 of reaction sequence 26.
3. 6-Phospho-D-gluconate <=> D-Ribulose 5-phosphate. Reaction R01528 or R10221. No gene is listed for this step.
4. D-Ribulose 5-phosphate <=> D-Xylulose 5-phosphate. Reaction R01529 (rpe), as in step 4 of reaction sequence 22.
5. From the product of step 3: D-Ribulose 5-phosphate <=> D-Ribose 5-phosphate. Reaction R01056 (rpiA), as in step 5 of reaction sequence 22.
6. D-Ribose 5-phosphate + D-Xylulose 5-phosphate <=> Sedoheptulose 7-phosphate + D-Glyceraldehyde 3-phosphate. Reaction R01641 (tkt), as in step 3 of reaction sequence 22.
7. Sedoheptulose 7-phosphate + D-Glyceraldehyde 3-phosphate <=> D-Erythrose 4-phosphate + D-Fructose 6-phosphate. Reaction R08575 (tal), as in step 2 of reaction sequence 22.
8. D-Erythrose 4-phosphate + D-Xylulose 5-phosphate <=> D-Fructose 6-phosphate + D-Glyceraldehyde 3-phosphate. Reaction R01067 (tkt), as in step 1 of reaction sequence 22.
9. D-Fructose 6-phosphate <=> alpha-D-Glucose 6-phosphate. alpha-D-Glucose 6-phosphate <=> D-Fructose 6-phosphate (R13199, EC 5.3.1.9). Catalysed by glucose-6-phosphate isomerase: pgi (NNL22_01725).
10. alpha-D-Glucose 6-phosphate <=> beta-D-Glucose 6-phosphate (R02739, EC 5.3.1.9). Catalysed by glucose-6-phosphate isomerase: pgi.

Reaction sequence 49 (genes listed for only part of it)
1. L-Glutamate <=> L-Glutamyl-tRNA(Glu). tRNA(Glu) + L-Glutamate + ATP <=> L-Glutamyl-tRNA(Glu) + Diphosphate + AMP (R05578, EC 6.1.1.17). Catalysed by glutamyl-tRNA synthetase: gltX (NNL22_07970).
2. L-Glutamyl-tRNA(Glu) <=> (S)-4-Amino-5-oxopentanoate. L-Glutamyl-tRNA(Glu) + NADPH + H+ <=> (S)-4-Amino-5-oxopentanoate + tRNA(Glu) + NADP+ (R04109, EC 1.2.1.70). Catalysed by glutamyl-tRNA reductase: hemA (NNL22_14020).
3. (S)-4-Amino-5-oxopentanoate <=> 5-Aminolevulinate. 5-Aminolevulinate <=> (S)-4-Amino-5-oxopentanoate (R02272, EC 5.4.3.8). Catalysed by glutamate-1-semialdehyde 2,1-aminomutase: hemL (NNL22_01810), NNL22_11285.
4. 5-Aminolevulinate <=> Porphobilinogen. 2 5-Aminolevulinate <=> Porphobilinogen + 2 H2O (R00036, EC 4.2.1.24). Catalysed by porphobilinogen synthase: hemB (NNL22_13040).
5. Porphobilinogen <=> Hydroxymethylbilane. 4 Porphobilinogen + H2O <=> Hydroxymethylbilane + 4 Ammonia (R00084, EC 2.5.1.61). Catalysed by hydroxymethylbilane synthase: hemC (NNL22_17080).
6. Hydroxymethylbilane <=> Uroporphyrinogen III. Reaction R03165. No gene is listed for this step.
7. Uroporphyrinogen III <=> Coproporphyrinogen III. Uroporphyrinogen III <=> Coproporphyrinogen III + 4 CO2 (R03197, EC 4.1.1.37). Catalysed by uroporphyrinogen decarboxylase: hemE (NNL22_12910).
8. Coproporphyrinogen III <=> Protoporphyrinogen IX. Coproporphyrinogen III + Oxygen <=> Protoporphyrinogen IX + 2 CO2 + 2 H2O (R03220, EC 1.3.3.3). Catalysed by coproporphyrinogen III oxidase: hemF (NNL22_00145). Alternatively: Coproporphyrinogen III + 2 S-Adenosyl-L-methionine <=> Protoporphyrinogen IX + 2 CO2 + 2 L-Methionine + 2 5'-Deoxyadenosine (R06895, EC 1.3.98.3). Catalysed by oxygen-independent coproporphyrinogen III oxidase: hemN (NNL22_07565).
9. Protoporphyrinogen IX <=> Protoporphyrin. Protoporphyrinogen IX + 3 Acceptor <=> Protoporphyrin + 3 Reduced acceptor (R12605, EC 1.3.99.-). Catalysed by protoporphyrinogen IX oxidase: hemJ (NNL22_01825).
10. Protoporphyrin <=> Heme. Protoporphyrin + Fe2+ <=> Heme + 2 H+ (R00310, EC 4.98.1.1). Catalysed by protoporphyrin/coproporphyrin ferrochelatase: hemH (NNL22_03530).

Reaction sequence 50 (genes listed for only part of it)
1. Acetyl-CoA <=> Pyruvate. Reaction R01196 (nifJ), as in the alternative to steps 1-3 of reaction sequence 29. Alternatively: Reaction R10866 (nifJ), as in the alternative to steps 1-3 of reaction sequence 29.
2. Pyruvate <=> Phosphoenolpyruvate. ATP + Pyruvate + H2O <=> AMP + Phosphoenolpyruvate + Orthophosphate (R00199, EC 2.7.9.2). Catalysed by pyruvate, water dikinase: ppsA (NNL22_07905).
3. Phosphoenolpyruvate <=> Oxaloacetate. Orthophosphate + Oxaloacetate <=> H2O + Phosphoenolpyruvate + CO2 (R00345, EC 4.1.1.31). Catalysed by phosphoenolpyruvate carboxylase: ppc (NNL22_02890).
4. Oxaloacetate <=> (S)-Malate. Reaction R00342. No gene is listed for this step.
5. (S)-Malate <=> Fumarate. Reaction R01082 (NNL22_08875), as in step 9 of reaction sequence 5.
6. Fumarate <=> Succinate. Reaction R02164 (sdhA, NNL22_04910, sdhC, sdhD), as in step 8 of reaction sequence 5.
7. Succinate <=> Succinyl-CoA. Reaction R00405 (sucD, sucC), as in step 7 of reaction sequence 5.
8. Succinyl-CoA <=> 2-Oxoglutarate. Reaction R01197. No gene is listed for this step.
9. 2-Oxoglutarate <=> Isocitrate. Reaction R00267 (NNL22_12060), as in step 3 of reaction sequence 5.
10. Isocitrate <=> cis-Aconitate. Reaction R01900 (acnB), as in step 2 of reaction sequence 5.
11. cis-Aconitate <=> Citrate. Reaction R01325 (acnB), as in step 2 of reaction sequence 5.
12. Citrate <=> (3S)-Citryl-CoA. Reaction R01322. No gene is listed for this step.
13. (3S)-Citryl-CoA <=> Oxaloacetate + Acetyl-CoA. Reaction R00354. No gene is listed for this step.

Reaction sequence 51 (genes listed for only part of it)
1. Pyruvate <=> (S)-2-Acetolactate. (S)-2-Acetolactate + CO2 <=> 2 Pyruvate (R00226, EC 2.2.1.6). Catalysed by acetolactate synthase I/II/III large subunit: ilvG, NNL22_11995, NNL22_12660; acetolactate synthase I/III small subunit: ilvN.
2. (S)-2-Acetolactate <=> 3-Hydroxy-3-methyl-2-oxobutanoic acid (R05071, EC 1.1.1.86). Catalysed by ketol-acid reductoisomerase: ilvC (NNL22_13220).
3. 3-Hydroxy-3-methyl-2-oxobutanoic acid => (R)-2,3-Dihydroxy-3-methylbutanoate. (R)-2,3-Dihydroxy-3-methylbutanoate + NADP+ <=> 3-Hydroxy-3-methyl-2-oxobutanoic acid + NADPH + H+ (R04440, EC 1.1.1.86). Catalysed by ketol-acid reductoisomerase: ilvC.
Alternative to steps 2-3: (S)-2-Acetolactate => (R)-2,3-Dihydroxy-3-methylbutanoate. (R)-2,3-Dihydroxy-3-methylbutanoate + NADP+ <=> (S)-2-Acetolactate + NADPH + H+ (R04439, EC 1.1.1.86). Catalysed by ketol-acid reductoisomerase: ilvC.
4. (R)-2,3-Dihydroxy-3-methylbutanoate <=> 3-Methyl-2-oxobutanoic acid. (R)-2,3-Dihydroxy-3-methylbutanoate <=> 3-Methyl-2-oxobutanoic acid + H2O (R04441, EC 4.2.1.9). Catalysed by dihydroxy-acid dehydratase: ilvD (NNL22_12335).
5. 3-Methyl-2-oxobutanoic acid <=> L-Valine. Reaction R01214. No gene is listed for this step.
6. New starting compound: 2-Oxobutanoate <=> (S)-2-Aceto-2-hydroxybutanoate. Pyruvate + 2-Oxobutanoate <=> (S)-2-Aceto-2-hydroxybutanoate + CO2 (R08648, EC 2.2.1.6). Catalysed by acetolactate synthase I/II/III large subunit: ilvG, NNL22_11995, NNL22_12660; acetolactate synthase I/III small subunit: ilvN.
7. (S)-2-Aceto-2-hydroxybutanoate <=> (R)-3-Hydroxy-3-methyl-2-oxopentanoate (R05069, EC 1.1.1.86). Catalysed by ketol-acid reductoisomerase: ilvC.
8. (R)-3-Hydroxy-3-methyl-2-oxopentanoate => (R)-2,3-Dihydroxy-3-methylpentanoate. (R)-2,3-Dihydroxy-3-methylpentanoate + NADP+ <=> (R)-3-Hydroxy-3-methyl-2-oxopentanoate + NADPH + H+ (R05068, EC 1.1.1.86). Catalysed by ketol-acid reductoisomerase: ilvC.
9. (R)-2,3-Dihydroxy-3-methylpentanoate <=> (S)-3-Methyl-2-oxopentanoic acid. (R)-2,3-Dihydroxy-3-methylpentanoate <=> (S)-3-Methyl-2-oxopentanoic acid + H2O (R05070, EC 4.2.1.9). Catalysed by dihydroxy-acid dehydratase: ilvD.
10. (S)-3-Methyl-2-oxopentanoic acid <=> L-Isoleucine. Reaction R02199. No gene is listed for this step.

Reaction sequence 52 (genes listed for only part of it)
1. 5-Phospho-alpha-D-ribose 1-diphosphate <=> 1-(5-Phospho-D-ribosyl)-ATP. 1-(5-Phospho-D-ribosyl)-ATP + Diphosphate <=> ATP + 5-Phospho-alpha-D-ribose 1-diphosphate (R01071, EC 2.4.2.17). Catalysed by ATP phosphoribosyltransferase: hisG (NNL22_10495); ATP phosphoribosyltransferase regulatory subunit: NNL22_13800.
2. 1-(5-Phospho-D-ribosyl)-ATP <=> Phosphoribosyl-AMP. 1-(5-Phospho-D-ribosyl)-ATP + H2O <=> Phosphoribosyl-AMP + Diphosphate (R04035, EC 3.6.1.31). Catalysed by phosphoribosyl-ATP pyrophosphohydrolase: NNL22_15045.
3. Phosphoribosyl-AMP <=> 5-(5-Phospho-D-ribosylaminoformimino)-1-(5-phosphoribosyl)-imidazole-4-carboxamide. Phosphoribosyl-AMP + H2O <=> 5-(5-Phospho-D-ribosylaminoformimino)-1-(5-phosphoribosyl)-imidazole-4-carboxamide (R04037, EC 3.5.4.19). Catalysed by phosphoribosyl-AMP cyclohydrolase: hisI (NNL22_15040).
4. 5-(5-Phospho-D-ribosylaminoformimino)-1-(5-phosphoribosyl)-imidazole-4-carboxamide <=> N-(5'-Phospho-D-1'-ribulosylformimino)-5-amino-1-(5''-phospho-D-ribosyl)-4-imidazolecarboxamide. Reaction R04640. No gene is listed for this step.
5. N-(5'-Phospho-D-1'-ribulosylformimino)-5-amino-1-(5''-phospho-D-ribosyl)-4-imidazolecarboxamide <=> D-erythro-1-(Imidazol-4-yl)glycerol 3-phosphate. N-(5'-Phospho-D-1'-ribulosylformimino)-5-amino-1-(5''-phospho-D-ribosyl)-4-imidazolecarboxamide + L-Glutamine <=> D-erythro-1-(Imidazol-4-yl)glycerol 3-phosphate + 1-(5'-Phosphoribosyl)-5-amino-4-imidazolecarboxamide + L-Glutamate (R04558, EC 4.3.2.10). Catalysed by imidazole glycerol-phosphate synthase subunit HisF: hisF (NNL22_02395), NNL22_10190; imidazole glycerol-phosphate synthase subunit HisH: hisH (NNL22_02390), hisH (NNL22_10195).
6. D-erythro-1-(Imidazol-4-yl)glycerol 3-phosphate <=> 3-(Imidazol-4-yl)-2-oxopropyl phosphate. D-erythro-1-(Imidazol-4-yl)glycerol 3-phosphate <=> 3-(Imidazol-4-yl)-2-oxopropyl phosphate + H2O (R03457, EC 4.2.1.19). Catalysed by imidazoleglycerol-phosphate dehydratase: hisB (NNL22_02385).
7. 3-(Imidazol-4-yl)-2-oxopropyl phosphate <=> L-Histidinol phosphate. L-Histidinol phosphate + 2-Oxoglutarate <=> 3-(Imidazol-4-yl)-2-oxopropyl phosphate + L-Glutamate (R03243, EC 2.6.1.9). Catalysed by histidinol-phosphate aminotransferase: hisC (NNL22_04005), hisC (NNL22_08840).
8. L-Histidinol phosphate <=> L-Histidinol. L-Histidinol phosphate + H2O <=> L-Histidinol + Orthophosphate (R03013, EC 3.1.3.15). Catalysed by histidinol-phosphatase: NNL22_13525.
9. L-Histidinol <=> L-Histidinal. L-Histidinol + NAD+ <=> L-Histidinal + NADH + H+ (R03012, EC 1.1.1.23). Catalysed by histidinol dehydrogenase: hisD (NNL22_10490).
10. L-Histidinal <=> L-Histidine. L-Histidinal + H2O + NAD+ <=> L-Histidine + NADH + H+ (R01163, EC 1.1.1.23). Catalysed by histidinol dehydrogenase: hisD.

Reaction sequence 53
1. Malonyl-[acyl-carrier protein] <=> Malonyl-[acp] methyl ester. S-Adenosyl-L-methionine + Malonyl-[acyl-carrier protein] <=> S-Adenosyl-L-homocysteine + Malonyl-[acp] methyl ester (R09543, EC 2.1.1.197). Catalysed by malonyl-CoA O-methyltransferase: bioC (NNL22_02575).
2. Malonyl-[acp] methyl ester <=> 3-Ketoglutaryl-[acp] methyl ester. Malonyl-[acp] methyl ester + Malonyl-[acyl-carrier protein] <=> 3-Ketoglutaryl-[acp] methyl ester + CO2 + Acyl-carrier protein (R10115, EC 2.3.1.179, 2.3.1.41). Catalysed by 3-oxoacyl-[acyl-carrier-protein] synthase I: fabB; 3-oxoacyl-[acyl-carrier-protein] synthase II: fabF.
3. 3-Ketoglutaryl-[acp] methyl ester <=> 3-Hydroxyglutaryl-[acp] methyl ester. 3-Ketoglutaryl-[acp] methyl ester + NADPH + H+ <=> 3-Hydroxyglutaryl-[acp] methyl ester + NADP+ (R10116, EC 1.1.1.100). Catalysed by 3-oxoacyl-[acyl-carrier protein] reductase: NNL22_03600, fabG, NNL22_09775, NNL22_10950.
4. 3-Hydroxyglutaryl-[acp] methyl ester <=> Enoylglutaryl-[acp] methyl ester. 3-Hydroxyglutaryl-[acp] methyl ester <=> Enoylglutaryl-[acp] methyl ester + H2O (R10117, EC 4.2.1.59). Catalysed by 3-hydroxyacyl-[acyl-carrier-protein] dehydratase: fabZ.

Name of this pathway: Metabolic pathways - Alkalimarinus sediminis
KEGG pathway asem01100
